One subsystem of LF_bin_7_pep (JianfengLiu1/Biohydrogen_GEMs_iMeta), a genome-scale metabolic model of an organism or community that the file does not name: 13 reactions and 2 genes.
The model file names no subsystems; reactions are grouped by the subsystem or pathway that their identifiers have in BiGG, VMH, KEGG or MetaCyc, so a group may be only a fragment of its pathway.

reaction | equation | compartment | EC | gene rule | PMID
MB2CFO | FAD + 2-methylbutanoyl-CoA -> Trans-2-Methylbut-2-enoyl-CoA + FADH2 + 4 H+ | cytosol | - | LF_bin_7_GM001142 | -
Dihydroxy-acid dehydratase (2,3-dihydroxy-3-methylbutanoate) | (R)-2,3-Dihydroxy-3-methylbutanoate -> 3-Methyl-2-oxobutanoate + H2O | cytosol | 4.2.1.9 | - | -
Valine transaminase | 2-Oxoglutarate + L-Valine <-> 3-Methyl-2-oxobutanoate + L-Glutamate | cytosol | 2.6.1.42, 2.6.1.6 | - | -
Valine-pyruvate aminotransferase | 3-Methyl-2-oxobutanoate + L-Alanine <-> Pyruvate + L-Valine | cytosol | 2.6.1.66 | LF_bin_7_GM000601 | -
Acetolactate synthase | H+ + 2 Pyruvate -> (S)-2-Acetolactate + CO2 | cytosol | 2.2.1.6 | - | -
Ketol-acid reductoisomerase (2,3-dihydroxy-3-methylbutanoate) | (R)-2,3-Dihydroxy-3-methylbutanoate + NADP+ <-> (S)-2-Acetolactate + H+ + NADPH | cytosol | 1.1.1.383, 1.1.1.86 | - | -
2-aceto-2-hydroxybutanoate synthase | 2-Oxobutanoate + H+ + Pyruvate -> (S)-2-Aceto-2-hydroxybutanoate + CO2 | cytosol | 2.2.1.6 | - | -
Ketol-acid reductoisomerase (2-Acetolactate) | (S)-2-Aceto-2-hydroxybutanoate + H+ + NADPH <-> (R)-2,3-Dihydroxy-3-methylpentanoate + NADP+ | cytosol | 1.1.1.86 | - | -
Dihydroxy-acid dehydratase (2,3-dihydroxy-3-methylpentanoate) | (R)-2,3-Dihydroxy-3-methylpentanoate -> (S)-3-Methyl-2-oxopentanoate + H2O | cytosol | 4.2.1.9 | - | -
2-isopropylmalate synthase | 3-Methyl-2-oxobutanoate + Acetyl-CoA + H2O -> 3-Carboxy-3-hydroxy-4-methylpentanoate + CoA + H+ | cytosol | 2.3.3.13 | - | -
Leucine transaminase | 2-Oxoglutarate + L-Leucine <-> 4-Methyl-2-oxopentanoate + L-Glutamate | cytosol | 2.6.1.42, 2.6.1.6, 2.6.1.67 | - | -
3-isopropylmalate dehydrogenase | 3-Carboxy-2-hydroxy-4-methylpentanoate + NAD+ -> 3-Carboxy-4-methyl-2-oxopentanoate + H+ + NADH | cytosol | 1.1.1.85 | - | -
2-Oxo-4-methyl-3-carboxypentanoate decarboxylation | 3-Carboxy-4-methyl-2-oxopentanoate + H+ -> 4-Methyl-2-oxopentanoate + CO2 | cytosol | 1.1.1.85 | - | -

Genes: LF_bin_7_GM001142, LF_bin_7_GM000601

Subsystem: Valine, leucine, and isoleucine metabolism